Reactions with no subsystem in Saccharomyces cerevisiae S288C (part 5 of 10)
Subsystem of simmer_model (WalhoutLab/eFPA), a genome-scale metabolic model of Saccharomyces cerevisiae S288C. It holds 2259 reactions and 705 genes.

1176. r_2987
   diglyceride (1-16:0, 2-18:1) + phosphatidylcholine (1-18:1, 2-18:1) <-> triglyceride (1-16:0, 2-18:1, 3-18:1) + 1-acylglycerophosphocholine (18:1)  (c 05)
   Genes: LRO1 [YNR008W]

1177. r_2920
   diglyceride (1-16:0, 2-18:1) + phosphatidylethanolamine (1-16:0, 2-18:1) <-> triglyceride (1-16:0, 2-18:1, 3-18:1) + 1-acylglycerophosphoethanolamine (16:0)  (c 05)
   Genes: LRO1 [YNR008W]

1178. r_2921
   diglyceride (1-16:0, 2-18:1) + phosphatidylethanolamine (1-16:1, 2-18:1) <-> triglyceride (1-16:0, 2-18:1, 3-18:1) + 1-acylglycerophosphoethanolamine (16:1)  (c 05)
   Genes: LRO1 [YNR008W]

1179. r_2922
   diglyceride (1-16:0, 2-18:1) + phosphatidylethanolamine (1-18:0, 2-18:1) <-> triglyceride (1-16:0, 2-18:1, 3-18:1) + 1-acylglycerophosphoethanolamine (18:0)  (c 05)
   Genes: LRO1 [YNR008W]

1180. r_2923
   diglyceride (1-16:0, 2-18:1) + phosphatidylethanolamine (1-18:1, 2-18:1) <-> triglyceride (1-16:0, 2-18:1, 3-18:1) + 1-acylglycerophosphoethanolamine (18:1)  (c 05)
   Genes: LRO1 [YNR008W]

1181. r_2984
   diglyceride (1-16:0, 2-18:1) + phosphatidylcholine (1-16:0, 2-18:1) <-> triglyceride (1-16:0, 2-18:1, 3-18:1) + 1-acylglycerophosphocholine (16:0)  (c 05)
   Genes: LRO1 [YNR008W]

1182. r_2985
   diglyceride (1-16:0, 2-18:1) + phosphatidylcholine (1-16:1, 2-18:1) <-> triglyceride (1-16:0, 2-18:1, 3-18:1) + 1-acylglycerophosphocholine (16:1)  (c 05)
   Genes: LRO1 [YNR008W]

1183. r_2986
   diglyceride (1-16:0, 2-18:1) + phosphatidylcholine (1-18:0, 2-18:1) <-> triglyceride (1-16:0, 2-18:1, 3-18:1) + 1-acylglycerophosphocholine (18:0)  (c 05)
   Genes: LRO1 [YNR008W]

1184. r_4031
   triglyceride (1-16:0, 2-18:1, 3-18:1) -> triglyceride  (c 05)

1185. r_2990
   diglyceride (1-16:1, 2-18:1) + phosphatidylcholine (1-18:0, 2-16:1) <-> triglyceride (1-16:1, 2-18:1, 3-16:1) + 1-acylglycerophosphocholine (18:0)  (c 05)
   Genes: LRO1 [YNR008W]

1186. r_2924
   diglyceride (1-16:1, 2-18:1) + phosphatidylethanolamine (1-16:0, 2-16:1) <-> triglyceride (1-16:1, 2-18:1, 3-16:1) + 1-acylglycerophosphoethanolamine (16:0)  (c 05)
   Genes: LRO1 [YNR008W]

1187. r_2925
   diglyceride (1-16:1, 2-18:1) + phosphatidylethanolamine (1-16:1, 2-16:1) <-> triglyceride (1-16:1, 2-18:1, 3-16:1) + 1-acylglycerophosphoethanolamine (16:1)  (c 05)
   Genes: LRO1 [YNR008W]

1188. r_2926
   diglyceride (1-16:1, 2-18:1) + phosphatidylethanolamine (1-18:0, 2-16:1) <-> triglyceride (1-16:1, 2-18:1, 3-16:1) + 1-acylglycerophosphoethanolamine (18:0)  (c 05)
   Genes: LRO1 [YNR008W]

1189. r_2927
   diglyceride (1-16:1, 2-18:1) + phosphatidylethanolamine (1-18:1, 2-16:1) <-> triglyceride (1-16:1, 2-18:1, 3-16:1) + 1-acylglycerophosphoethanolamine (18:1)  (c 05)
   Genes: LRO1 [YNR008W]

1190. r_2988
   diglyceride (1-16:1, 2-18:1) + phosphatidylcholine (1-16:0, 2-16:1) <-> triglyceride (1-16:1, 2-18:1, 3-16:1) + 1-acylglycerophosphocholine (16:0)  (c 05)
   Genes: LRO1 [YNR008W]

1191. r_2989
   diglyceride (1-16:1, 2-18:1) + phosphatidylcholine (1-16:1, 2-16:1) <-> triglyceride (1-16:1, 2-18:1, 3-16:1) + 1-acylglycerophosphocholine (16:1)  (c 05)
   Genes: LRO1 [YNR008W]

1192. r_2991
   diglyceride (1-16:1, 2-18:1) + phosphatidylcholine (1-18:1, 2-16:1) <-> triglyceride (1-16:1, 2-18:1, 3-16:1) + 1-acylglycerophosphocholine (18:1)  (c 05)
   Genes: LRO1 [YNR008W]

1193. r_4017
   triglyceride (1-16:1, 2-18:1, 3-16:1) -> triglyceride  (c 05)

1194. r_2995
   diglyceride (1-16:1, 2-18:1) + phosphatidylcholine (1-18:1, 2-18:1) <-> triglyceride (1-16:1, 2-18:1, 3-18:1) + 1-acylglycerophosphocholine (18:1)  (c 05)
   Genes: LRO1 [YNR008W]

1195. r_2928
   diglyceride (1-16:1, 2-18:1) + phosphatidylethanolamine (1-16:0, 2-18:1) <-> triglyceride (1-16:1, 2-18:1, 3-18:1) + 1-acylglycerophosphoethanolamine (16:0)  (c 05)
   Genes: LRO1 [YNR008W]

1196. r_2929
   diglyceride (1-16:1, 2-18:1) + phosphatidylethanolamine (1-16:1, 2-18:1) <-> triglyceride (1-16:1, 2-18:1, 3-18:1) + 1-acylglycerophosphoethanolamine (16:1)  (c 05)
   Genes: LRO1 [YNR008W]

1197. r_2930
   diglyceride (1-16:1, 2-18:1) + phosphatidylethanolamine (1-18:0, 2-18:1) <-> triglyceride (1-16:1, 2-18:1, 3-18:1) + 1-acylglycerophosphoethanolamine (18:0)  (c 05)
   Genes: LRO1 [YNR008W]

1198. r_2931
   diglyceride (1-16:1, 2-18:1) + phosphatidylethanolamine (1-18:1, 2-18:1) <-> triglyceride (1-16:1, 2-18:1, 3-18:1) + 1-acylglycerophosphoethanolamine (18:1)  (c 05)
   Genes: LRO1 [YNR008W]

1199. r_2992
   diglyceride (1-16:1, 2-18:1) + phosphatidylcholine (1-16:0, 2-18:1) <-> triglyceride (1-16:1, 2-18:1, 3-18:1) + 1-acylglycerophosphocholine (16:0)  (c 05)
   Genes: LRO1 [YNR008W]

1200. r_2993
   diglyceride (1-16:1, 2-18:1) + phosphatidylcholine (1-16:1, 2-18:1) <-> triglyceride (1-16:1, 2-18:1, 3-18:1) + 1-acylglycerophosphocholine (16:1)  (c 05)
   Genes: LRO1 [YNR008W]

1201. r_2994
   diglyceride (1-16:1, 2-18:1) + phosphatidylcholine (1-18:0, 2-18:1) <-> triglyceride (1-16:1, 2-18:1, 3-18:1) + 1-acylglycerophosphocholine (18:0)  (c 05)
   Genes: LRO1 [YNR008W]

1202. r_4033
   triglyceride (1-16:1, 2-18:1, 3-18:1) -> triglyceride  (c 05)

1203. r_2998
   diglyceride (1-18:0, 2-18:1) + phosphatidylcholine (1-18:0, 2-16:1) <-> triglyceride (1-18:0, 2-18:1, 3-16:1) + 1-acylglycerophosphocholine (18:0)  (c 05)
   Genes: LRO1 [YNR008W]

1204. r_2932
   diglyceride (1-18:0, 2-18:1) + phosphatidylethanolamine (1-16:0, 2-16:1) <-> triglyceride (1-18:0, 2-18:1, 3-16:1) + 1-acylglycerophosphoethanolamine (16:0)  (c 05)
   Genes: LRO1 [YNR008W]

1205. r_2933
   diglyceride (1-18:0, 2-18:1) + phosphatidylethanolamine (1-16:1, 2-16:1) <-> triglyceride (1-18:0, 2-18:1, 3-16:1) + 1-acylglycerophosphoethanolamine (16:1)  (c 05)
   Genes: LRO1 [YNR008W]

1206. r_2934
   diglyceride (1-18:0, 2-18:1) + phosphatidylethanolamine (1-18:0, 2-16:1) <-> triglyceride (1-18:0, 2-18:1, 3-16:1) + 1-acylglycerophosphoethanolamine (18:0)  (c 05)
   Genes: LRO1 [YNR008W]

1207. r_2935
   diglyceride (1-18:0, 2-18:1) + phosphatidylethanolamine (1-18:1, 2-16:1) <-> triglyceride (1-18:0, 2-18:1, 3-16:1) + 1-acylglycerophosphoethanolamine (18:1)  (c 05)
   Genes: LRO1 [YNR008W]

1208. r_2996
   diglyceride (1-18:0, 2-18:1) + phosphatidylcholine (1-16:0, 2-16:1) <-> triglyceride (1-18:0, 2-18:1, 3-16:1) + 1-acylglycerophosphocholine (16:0)  (c 05)
   Genes: LRO1 [YNR008W]

1209. r_2997
   diglyceride (1-18:0, 2-18:1) + phosphatidylcholine (1-16:1, 2-16:1) <-> triglyceride (1-18:0, 2-18:1, 3-16:1) + 1-acylglycerophosphocholine (16:1)  (c 05)
   Genes: LRO1 [YNR008W]

1210. r_2999
   diglyceride (1-18:0, 2-18:1) + phosphatidylcholine (1-18:1, 2-16:1) <-> triglyceride (1-18:0, 2-18:1, 3-16:1) + 1-acylglycerophosphocholine (18:1)  (c 05)
   Genes: LRO1 [YNR008W]

1211. r_4019
   triglyceride (1-18:0, 2-18:1, 3-16:1) -> triglyceride  (c 05)

1212. r_3003
   diglyceride (1-18:0, 2-18:1) + phosphatidylcholine (1-18:1, 2-18:1) <-> triglyceride (1-18:0, 2-18:1, 3-18:1) + 1-acylglycerophosphocholine (18:1)  (c 05)
   Genes: LRO1 [YNR008W]

1213. r_2936
   diglyceride (1-18:0, 2-18:1) + phosphatidylethanolamine (1-16:0, 2-18:1) <-> triglyceride (1-18:0, 2-18:1, 3-18:1) + 1-acylglycerophosphoethanolamine (16:0)  (c 05)
   Genes: LRO1 [YNR008W]

1214. r_2937
   diglyceride (1-18:0, 2-18:1) + phosphatidylethanolamine (1-16:1, 2-18:1) <-> triglyceride (1-18:0, 2-18:1, 3-18:1) + 1-acylglycerophosphoethanolamine (16:1)  (c 05)
   Genes: LRO1 [YNR008W]

1215. r_2938
   diglyceride (1-18:0, 2-18:1) + phosphatidylethanolamine (1-18:0, 2-18:1) <-> triglyceride (1-18:0, 2-18:1, 3-18:1) + 1-acylglycerophosphoethanolamine (18:0)  (c 05)
   Genes: LRO1 [YNR008W]

1216. r_2939
   diglyceride (1-18:0, 2-18:1) + phosphatidylethanolamine (1-18:1, 2-18:1) <-> triglyceride (1-18:0, 2-18:1, 3-18:1) + 1-acylglycerophosphoethanolamine (18:1)  (c 05)
   Genes: LRO1 [YNR008W]

1217. r_3000
   diglyceride (1-18:0, 2-18:1) + phosphatidylcholine (1-16:0, 2-18:1) <-> triglyceride (1-18:0, 2-18:1, 3-18:1) + 1-acylglycerophosphocholine (16:0)  (c 05)
   Genes: LRO1 [YNR008W]

1218. r_3001
   diglyceride (1-18:0, 2-18:1) + phosphatidylcholine (1-16:1, 2-18:1) <-> triglyceride (1-18:0, 2-18:1, 3-18:1) + 1-acylglycerophosphocholine (16:1)  (c 05)
   Genes: LRO1 [YNR008W]

1219. r_3002
   diglyceride (1-18:0, 2-18:1) + phosphatidylcholine (1-18:0, 2-18:1) <-> triglyceride (1-18:0, 2-18:1, 3-18:1) + 1-acylglycerophosphocholine (18:0)  (c 05)
   Genes: LRO1 [YNR008W]

1220. r_4035
   triglyceride (1-18:0, 2-18:1, 3-18:1) -> triglyceride  (c 05)

1221. r_3006
   diglyceride (1-18:1, 2-18:1) + phosphatidylcholine (1-18:0, 2-16:1) <-> triglyceride (1-18:1, 2-18:1, 3-16:1) + 1-acylglycerophosphocholine (18:0)  (c 05)
   Genes: LRO1 [YNR008W]

1222. r_2940
   diglyceride (1-18:1, 2-18:1) + phosphatidylethanolamine (1-16:0, 2-16:1) <-> triglyceride (1-18:1, 2-18:1, 3-16:1) + 1-acylglycerophosphoethanolamine (16:0)  (c 05)
   Genes: LRO1 [YNR008W]

1223. r_2941
   diglyceride (1-18:1, 2-18:1) + phosphatidylethanolamine (1-16:1, 2-16:1) <-> triglyceride (1-18:1, 2-18:1, 3-16:1) + 1-acylglycerophosphoethanolamine (16:1)  (c 05)
   Genes: LRO1 [YNR008W]

1224. r_2942
   diglyceride (1-18:1, 2-18:1) + phosphatidylethanolamine (1-18:0, 2-16:1) <-> triglyceride (1-18:1, 2-18:1, 3-16:1) + 1-acylglycerophosphoethanolamine (18:0)  (c 05)
   Genes: LRO1 [YNR008W]

1225. r_2943
   diglyceride (1-18:1, 2-18:1) + phosphatidylethanolamine (1-18:1, 2-16:1) <-> triglyceride (1-18:1, 2-18:1, 3-16:1) + 1-acylglycerophosphoethanolamine (18:1)  (c 05)
   Genes: LRO1 [YNR008W]

1226. r_3004
   diglyceride (1-18:1, 2-18:1) + phosphatidylcholine (1-16:0, 2-16:1) <-> triglyceride (1-18:1, 2-18:1, 3-16:1) + 1-acylglycerophosphocholine (16:0)  (c 05)
   Genes: LRO1 [YNR008W]

1227. r_3005
   diglyceride (1-18:1, 2-18:1) + phosphatidylcholine (1-16:1, 2-16:1) <-> triglyceride (1-18:1, 2-18:1, 3-16:1) + 1-acylglycerophosphocholine (16:1)  (c 05)
   Genes: LRO1 [YNR008W]

1228. r_3007
   diglyceride (1-18:1, 2-18:1) + phosphatidylcholine (1-18:1, 2-16:1) <-> triglyceride (1-18:1, 2-18:1, 3-16:1) + 1-acylglycerophosphocholine (18:1)  (c 05)
   Genes: LRO1 [YNR008W]

1229. r_4021
   triglyceride (1-18:1, 2-18:1, 3-16:1) -> triglyceride  (c 05)

1230. r_3011
   diglyceride (1-18:1, 2-18:1) + phosphatidylcholine (1-18:1, 2-18:1) <-> triglyceride (1-18:1, 2-18:1, 3-18:1) + 1-acylglycerophosphocholine (18:1)  (c 05)
   Genes: LRO1 [YNR008W]

1231. r_2944
   diglyceride (1-18:1, 2-18:1) + phosphatidylethanolamine (1-16:0, 2-18:1) <-> triglyceride (1-18:1, 2-18:1, 3-18:1) + 1-acylglycerophosphoethanolamine (16:0)  (c 05)
   Genes: LRO1 [YNR008W]

1232. r_2945
   diglyceride (1-18:1, 2-18:1) + phosphatidylethanolamine (1-16:1, 2-18:1) <-> triglyceride (1-18:1, 2-18:1, 3-18:1) + 1-acylglycerophosphoethanolamine (16:1)  (c 05)
   Genes: LRO1 [YNR008W]

1233. r_2946
   diglyceride (1-18:1, 2-18:1) + phosphatidylethanolamine (1-18:0, 2-18:1) <-> triglyceride (1-18:1, 2-18:1, 3-18:1) + 1-acylglycerophosphoethanolamine (18:0)  (c 05)
   Genes: LRO1 [YNR008W]

1234. r_2947
   diglyceride (1-18:1, 2-18:1) + phosphatidylethanolamine (1-18:1, 2-18:1) <-> triglyceride (1-18:1, 2-18:1, 3-18:1) + 1-acylglycerophosphoethanolamine (18:1)  (c 05)
   Genes: LRO1 [YNR008W]

1235. r_3008
   diglyceride (1-18:1, 2-18:1) + phosphatidylcholine (1-16:0, 2-18:1) <-> triglyceride (1-18:1, 2-18:1, 3-18:1) + 1-acylglycerophosphocholine (16:0)  (c 05)
   Genes: LRO1 [YNR008W]

1236. r_3009
   diglyceride (1-18:1, 2-18:1) + phosphatidylcholine (1-16:1, 2-18:1) <-> triglyceride (1-18:1, 2-18:1, 3-18:1) + 1-acylglycerophosphocholine (16:1)  (c 05)
   Genes: LRO1 [YNR008W]

1237. r_3010
   diglyceride (1-18:1, 2-18:1) + phosphatidylcholine (1-18:0, 2-18:1) <-> triglyceride (1-18:1, 2-18:1, 3-18:1) + 1-acylglycerophosphocholine (18:0)  (c 05)
   Genes: LRO1 [YNR008W]

1238. r_4037
   triglyceride (1-18:1, 2-18:1, 3-18:1) -> triglyceride  (c 05)

1239. r_3032
   H2O + 1-acylglycerophosphocholine (18:0) -> H+ + stearate + sn-glycero-3-phosphocholine  (c 05)
   Genes: NTE1 [YML059C]

1240. r_2198
   CoA + ATP + stearate <-> stearoyl-CoA + AMP + diphosphate  (c 05)
   Genes: FAA1 [YOR317W] or FAA4 [YMR246W]

1241. r_2310
   stearoyl-CoA + glycerol 3-phosphate -> CoA + 1-acyl-sn-glycerol 3-phosphate (18:0)  (c 05)
   Genes: GPT2 [YKR067W]

1242. r_2336
   palmitoleoyl-CoA + 1-acyl-sn-glycerol 3-phosphate (18:0) -> CoA + phosphatidate (1-18:0, 2-16:1)  (c 05)
   Genes: ALE1 [YOR175C]

1243. r_2348
   H2O + phosphatidate (1-18:0, 2-16:1) -> phosphate + diglyceride (1-18:0, 2-16:1)  (c 05)
   Genes: PAH1 [YMR165C]

1244. r_2372
   palmitoyl-CoA + diglyceride (1-18:0, 2-16:1) -> CoA + triglyceride (1-18:0, 2-16:1, 3-16:0)  (c 05)
   Genes: DGA1 [YOR245C] or ARE1 [YCR048W] or ARE2 [YNR019W]

1245. r_4010
   triglyceride (1-18:0, 2-16:1, 3-16:0) -> triglyceride  (c 05)

1246. r_2380
   palmitoleoyl-CoA + diglyceride (1-18:0, 2-16:1) -> CoA + triglyceride (1-18:0, 2-16:1, 3-16:1)  (c 05)
   Genes: DGA1 [YOR245C] or ARE1 [YCR048W] or ARE2 [YNR019W]

1247. r_2388
   stearoyl-CoA + diglyceride (1-18:0, 2-16:1) -> CoA + triglyceride (1-18:0, 2-16:1, 3-18:0)  (c 05)
   Genes: DGA1 [YOR245C] or ARE1 [YCR048W] or ARE2 [YNR019W]

1248. r_4026
   triglyceride (1-18:0, 2-16:1, 3-18:0) -> triglyceride  (c 05)

1249. r_2396
   oleoyl-CoA + diglyceride (1-18:0, 2-16:1) -> CoA + triglyceride (1-18:0, 2-16:1, 3-18:1)  (c 05)
   Genes: DGA1 [YOR245C] or ARE1 [YCR048W] or ARE2 [YNR019W]

1250. r_2514
   diglyceride (1-18:0, 2-16:1) + CTP -> H+ + phosphatidate (1-18:0, 2-16:1) + CDP  (c 05)
   Genes: DGK1 [YOR311C]

1251. r_2434
   H+ + phosphatidate (1-18:0, 2-16:1) + CTP <-> diphosphate + CDP-diacylglycerol (1-18:0, 2-16:1)  (c 05)
   Genes: CDS1 [YBR029C]

1252. r_2448
   CDP-diacylglycerol (1-18:0, 2-16:1) + L-serine -> H+ + CMP + phosphatidyl-L-serine (1-18:0, 2-16:1)  (c 05)
   Genes: CHO1 [YER026C]

1253. r_3981
   phosphatidyl-L-serine (1-18:0, 2-16:1) -> phosphatidyl-L-serine  (c 05)

1254. r_2456
   CDP-diacylglycerol (1-18:0, 2-16:1) + myo-inositol -> H+ + CMP + 1-phosphatidyl-1D-myo-inositol (1-18:0, 2-16:1)  (c 05)
   Genes: PIS1 [YPR113W]

1255. r_2462
   stearoyl-CoA + sn-2-acyl-1-lysophosphatidylinositol (16:1) <-> CoA + 1-phosphatidyl-1D-myo-inositol (1-18:0, 2-16:1)  (c 05)
   Genes: CST26 [YBR042C]

1256. r_2522
   diglyceride (1-18:0, 2-16:1) + CDP-ethanolamine -> H+ + CMP + phosphatidylethanolamine (1-18:0, 2-16:1)  (c 05)
   Genes: EPT1 [YHR123W]

1257. r_2490
   S-adenosyl-L-methionine + phosphatidylethanolamine (1-18:0, 2-16:1) -> H+ + S-adenosyl-L-homocysteine + phosphatidyl-N-methylethanolamine (1-18:0, 2-16:1)  (c 05)
   Genes: CHO2 [YGR157W] or OPI3 [YJR073C]

1258. r_2498
   S-adenosyl-L-methionine + phosphatidyl-N-methylethanolamine (1-18:0, 2-16:1) -> H+ + S-adenosyl-L-homocysteine + phosphatidyl-N,N-dimethylethanolamine (1-18:0, 2-16:1)  (c 05)
   Genes: OPI3 [YJR073C]

1259. r_2506
   S-adenosyl-L-methionine + phosphatidyl-N,N-dimethylethanolamine (1-18:0, 2-16:1) -> H+ + S-adenosyl-L-homocysteine + phosphatidylcholine (1-18:0, 2-16:1)  (c 05)
   Genes: OPI3 [YJR073C]

1260. r_3024
   H2O + phosphatidylcholine (1-18:0, 2-16:1) -> H+ + palmitoleate + 1-acylglycerophosphocholine (18:0)  (c 05)
   Genes: NTE1 [YML059C]

1261. r_2197
   CoA + ATP + palmitoleate <-> palmitoleoyl-CoA + AMP + diphosphate  (c 05)
   Genes: FAA1 [YOR317W] or FAA4 [YMR246W]

1262. r_0131
   episterol + palmitoleoyl-CoA <-> CoA + episteryl palmitoleate  (c 05)
   Genes: ARE1 [YCR048W]

1263. r_0132
   ergosterol + palmitoleoyl-CoA <-> CoA + ergosteryl palmitoleate  (c 05)
   Genes: ARE1 [YCR048W] or ARE2 [YNR019W]

1264. r_3971
   ergosteryl palmitoleate -> ergosterol ester  (c 05)

1265. r_0133
   fecosterol + palmitoleoyl-CoA <-> CoA + fecosteryl palmitoleate  (c 05)
   Genes: ARE1 [YCR048W]

1266. r_0134
   lanosterol + palmitoleoyl-CoA <-> CoA + lanosteryl palmitoleate  (c 05)
   Genes: ARE1 [YCR048W]

1267. r_0135
   zymosterol + palmitoleoyl-CoA <-> CoA + zymosteryl palmitoleate  (c 05)
   Genes: ARE1 [YCR048W]

1268. r_2309
   palmitoleoyl-CoA + glycerol 3-phosphate -> CoA + 1-acyl-sn-glycerol 3-phosphate (16:1)  (c 05)
   Genes: SCT1 [YBL011W] or GPT2 [YKR067W]

1269. r_2334
   palmitoleoyl-CoA + 1-acyl-sn-glycerol 3-phosphate (16:1) -> CoA + phosphatidate (1-16:1, 2-16:1)  (c 05)
   Genes: ALE1 [YOR175C]

1270. r_2346
   H2O + phosphatidate (1-16:1, 2-16:1) -> phosphate + diglyceride (1-16:1, 2-16:1)  (c 05)
   Genes: PAH1 [YMR165C]

1271. r_2370
   palmitoyl-CoA + diglyceride (1-16:1, 2-16:1) -> CoA + triglyceride (1-16:1, 2-16:1, 3-16:0)  (c 05)
   Genes: DGA1 [YOR245C] or ARE1 [YCR048W] or ARE2 [YNR019W]

1272. r_4008
   triglyceride (1-16:1, 2-16:1, 3-16:0) -> triglyceride  (c 05)

1273. r_2378
   palmitoleoyl-CoA + diglyceride (1-16:1, 2-16:1) -> CoA + triglyceride (1-16:1, 2-16:1, 3-16:1)  (c 05)
   Genes: DGA1 [YOR245C] or ARE1 [YCR048W] or ARE2 [YNR019W]

1274. r_2386
   stearoyl-CoA + diglyceride (1-16:1, 2-16:1) -> CoA + triglyceride (1-16:1, 2-16:1, 3-18:0)  (c 05)
   Genes: DGA1 [YOR245C] or ARE1 [YCR048W] or ARE2 [YNR019W]

1275. r_4024
   triglyceride (1-16:1, 2-16:1, 3-18:0) -> triglyceride  (c 05)

1276. r_2394
   oleoyl-CoA + diglyceride (1-16:1, 2-16:1) -> CoA + triglyceride (1-16:1, 2-16:1, 3-18:1)  (c 05)
   Genes: DGA1 [YOR245C] or ARE1 [YCR048W] or ARE2 [YNR019W]

1277. r_2513
   diglyceride (1-16:1, 2-16:1) + CTP -> H+ + phosphatidate (1-16:1, 2-16:1) + CDP  (c 05)
   Genes: DGK1 [YOR311C]

1278. r_2433
   H+ + phosphatidate (1-16:1, 2-16:1) + CTP <-> diphosphate + CDP-diacylglycerol (1-16:1, 2-16:1)  (c 05)
   Genes: CDS1 [YBR029C]

1279. r_2447
   CDP-diacylglycerol (1-16:1, 2-16:1) + L-serine -> H+ + CMP + phosphatidyl-L-serine (1-16:1, 2-16:1)  (c 05)
   Genes: CHO1 [YER026C]

1280. r_3980
   phosphatidyl-L-serine (1-16:1, 2-16:1) -> phosphatidyl-L-serine  (c 05)

1281. r_2455
   CDP-diacylglycerol (1-16:1, 2-16:1) + myo-inositol -> H+ + CMP + 1-phosphatidyl-1D-myo-inositol (1-16:1, 2-16:1)  (c 05)
   Genes: PIS1 [YPR113W]

1282. r_2521
   diglyceride (1-16:1, 2-16:1) + CDP-ethanolamine -> H+ + CMP + phosphatidylethanolamine (1-16:1, 2-16:1)  (c 05)
   Genes: EPT1 [YHR123W]

1283. r_2489
   S-adenosyl-L-methionine + phosphatidylethanolamine (1-16:1, 2-16:1) -> H+ + S-adenosyl-L-homocysteine + phosphatidyl-N-methylethanolamine (1-16:1, 2-16:1)  (c 05)
   Genes: CHO2 [YGR157W] or OPI3 [YJR073C]

1284. r_2497
   S-adenosyl-L-methionine + phosphatidyl-N-methylethanolamine (1-16:1, 2-16:1) -> H+ + S-adenosyl-L-homocysteine + phosphatidyl-N,N-dimethylethanolamine (1-16:1, 2-16:1)  (c 05)
   Genes: OPI3 [YJR073C]

1285. r_2505
   S-adenosyl-L-methionine + phosphatidyl-N,N-dimethylethanolamine (1-16:1, 2-16:1) -> H+ + S-adenosyl-L-homocysteine + phosphatidylcholine (1-16:1, 2-16:1)  (c 05)
   Genes: OPI3 [YJR073C]

1286. r_3023
   H2O + phosphatidylcholine (1-16:1, 2-16:1) -> H+ + palmitoleate + 1-acylglycerophosphocholine (16:1)  (c 05)
   Genes: NTE1 [YML059C]

1287. r_3031
   H2O + 1-acylglycerophosphocholine (16:1) -> H+ + palmitoleate + sn-glycero-3-phosphocholine  (c 05)
   Genes: NTE1 [YML059C]

1288. r_3989
   phosphatidylcholine (1-16:1, 2-16:1) -> phosphatidylcholine  (c 05)

1289. r_3998
   phosphatidylethanolamine (1-16:1, 2-16:1) -> phosphatidylethanolamine  (c 05)

1290. r_2529
   diglyceride (1-16:1, 2-16:1) + CDP-choline -> H+ + CMP + phosphatidylcholine (1-16:1, 2-16:1)  (c 05)
   Genes: EPT1 [YHR123W] or CPT1 [YNL130C]

1291. r_2335
   oleoyl-CoA + 1-acyl-sn-glycerol 3-phosphate (16:1) -> CoA + phosphatidate (1-16:1, 2-18:1)  (c 05)
   Genes: SLC1 [YDL052C] or ALE1 [YOR175C]

1292. r_2347
   H2O + phosphatidate (1-16:1, 2-18:1) -> phosphate + diglyceride (1-16:1, 2-18:1)  (c 05)
   Genes: PAH1 [YMR165C]

1293. r_2371
   palmitoyl-CoA + diglyceride (1-16:1, 2-18:1) -> CoA + triglyceride (1-16:1, 2-18:1, 3-16:0)  (c 05)
   Genes: DGA1 [YOR245C] or ARE1 [YCR048W] or ARE2 [YNR019W]

1294. r_4009
   triglyceride (1-16:1, 2-18:1, 3-16:0) -> triglyceride  (c 05)

1295. r_2379
   palmitoleoyl-CoA + diglyceride (1-16:1, 2-18:1) -> CoA + triglyceride (1-16:1, 2-18:1, 3-16:1)  (c 05)
   Genes: DGA1 [YOR245C] or ARE1 [YCR048W] or ARE2 [YNR019W]

1296. r_2387
   stearoyl-CoA + diglyceride (1-16:1, 2-18:1) -> CoA + triglyceride (1-16:1, 2-18:1, 3-18:0)  (c 05)
   Genes: DGA1 [YOR245C] or ARE1 [YCR048W] or ARE2 [YNR019W]

1297. r_4025
   triglyceride (1-16:1, 2-18:1, 3-18:0) -> triglyceride  (c 05)

1298. r_2395
   oleoyl-CoA + diglyceride (1-16:1, 2-18:1) -> CoA + triglyceride (1-16:1, 2-18:1, 3-18:1)  (c 05)
   Genes: DGA1 [YOR245C] or ARE1 [YCR048W] or ARE2 [YNR019W]

1299. r_2517
   diglyceride (1-16:1, 2-18:1) + CTP -> H+ + phosphatidate (1-16:1, 2-18:1) + CDP  (c 05)
   Genes: DGK1 [YOR311C]

1300. r_2437
   H+ + phosphatidate (1-16:1, 2-18:1) + CTP <-> diphosphate + CDP-diacylglycerol (1-16:1, 2-18:1)  (c 05)
   Genes: CDS1 [YBR029C]

1301. r_2451
   CDP-diacylglycerol (1-16:1, 2-18:1) + L-serine -> H+ + CMP + phosphatidyl-L-serine (1-16:1, 2-18:1)  (c 05)
   Genes: CHO1 [YER026C]

1302. r_3984
   phosphatidyl-L-serine (1-16:1, 2-18:1) -> phosphatidyl-L-serine  (c 05)

1303. r_2459
   CDP-diacylglycerol (1-16:1, 2-18:1) + myo-inositol -> H+ + CMP + 1-phosphatidyl-1D-myo-inositol (1-16:1, 2-18:1)  (c 05)
   Genes: PIS1 [YPR113W]

1304. r_2525
   diglyceride (1-16:1, 2-18:1) + CDP-ethanolamine -> H+ + CMP + phosphatidylethanolamine (1-16:1, 2-18:1)  (c 05)
   Genes: EPT1 [YHR123W]

1305. r_2493
   S-adenosyl-L-methionine + phosphatidylethanolamine (1-16:1, 2-18:1) -> H+ + S-adenosyl-L-homocysteine + phosphatidyl-N-methylethanolamine (1-16:1, 2-18:1)  (c 05)
   Genes: CHO2 [YGR157W] or OPI3 [YJR073C]

1306. r_2501
   S-adenosyl-L-methionine + phosphatidyl-N-methylethanolamine (1-16:1, 2-18:1) -> H+ + S-adenosyl-L-homocysteine + phosphatidyl-N,N-dimethylethanolamine (1-16:1, 2-18:1)  (c 05)
   Genes: OPI3 [YJR073C]

1307. r_2509
   S-adenosyl-L-methionine + phosphatidyl-N,N-dimethylethanolamine (1-16:1, 2-18:1) -> H+ + S-adenosyl-L-homocysteine + phosphatidylcholine (1-16:1, 2-18:1)  (c 05)
   Genes: OPI3 [YJR073C]

1308. r_3027
   H2O + phosphatidylcholine (1-16:1, 2-18:1) -> H+ + oleate + 1-acylglycerophosphocholine (16:1)  (c 05)
   Genes: NTE1 [YML059C]

1309. r_3993
   phosphatidylcholine (1-16:1, 2-18:1) -> phosphatidylcholine  (c 05)

1310. r_4002
   phosphatidylethanolamine (1-16:1, 2-18:1) -> phosphatidylethanolamine  (c 05)

1311. r_2533
   diglyceride (1-16:1, 2-18:1) + CDP-choline -> H+ + CMP + phosphatidylcholine (1-16:1, 2-18:1)  (c 05)
   Genes: EPT1 [YHR123W] or CPT1 [YNL130C]

1312. r_2313
   palmitoleoyl-CoA + dihydroxyacetone phosphate -> CoA + acylglycerone phosphate (16:1)  (c 05)
   Genes: SCT1 [YBL011W] or GPT2 [YKR067W]

1313. r_2325
   H+ + NADPH + acylglycerone phosphate (16:1) -> NADP(+) + 1-acyl-sn-glycerol 3-phosphate (16:1)  (c 05)
   Genes: AYR1 [YIL124W]

1314. r_2332
   palmitoleoyl-CoA + 1-acyl-sn-glycerol 3-phosphate (16:0) -> CoA + phosphatidate (1-16:0, 2-16:1)  (c 05)
   Genes: ALE1 [YOR175C]

1315. r_2344
   H2O + phosphatidate (1-16:0, 2-16:1) -> phosphate + diglyceride (1-16:0, 2-16:1)  (c 05)
   Genes: PAH1 [YMR165C]

1316. r_2368
   palmitoyl-CoA + diglyceride (1-16:0, 2-16:1) -> CoA + triglyceride (1-16:0, 2-16:1, 3-16:0)  (c 05)
   Genes: DGA1 [YOR245C] or ARE1 [YCR048W] or ARE2 [YNR019W]

1317. r_4006
   triglyceride (1-16:0, 2-16:1, 3-16:0) -> triglyceride  (c 05)

1318. r_2376
   palmitoleoyl-CoA + diglyceride (1-16:0, 2-16:1) -> CoA + triglyceride (1-16:0, 2-16:1, 3-16:1)  (c 05)
   Genes: DGA1 [YOR245C] or ARE1 [YCR048W] or ARE2 [YNR019W]

1319. r_2384
   stearoyl-CoA + diglyceride (1-16:0, 2-16:1) -> CoA + triglyceride (1-16:0, 2-16:1, 3-18:0)  (c 05)
   Genes: DGA1 [YOR245C] or ARE1 [YCR048W] or ARE2 [YNR019W]

1320. r_4022
   triglyceride (1-16:0, 2-16:1, 3-18:0) -> triglyceride  (c 05)

1321. r_2392
   oleoyl-CoA + diglyceride (1-16:0, 2-16:1) -> CoA + triglyceride (1-16:0, 2-16:1, 3-18:1)  (c 05)
   Genes: DGA1 [YOR245C] or ARE1 [YCR048W] or ARE2 [YNR019W]

1322. r_2512
   diglyceride (1-16:0, 2-16:1) + CTP -> H+ + phosphatidate (1-16:0, 2-16:1) + CDP  (c 05)
   Genes: DGK1 [YOR311C]

1323. r_2432
   H+ + phosphatidate (1-16:0, 2-16:1) + CTP <-> diphosphate + CDP-diacylglycerol (1-16:0, 2-16:1)  (c 05)
   Genes: CDS1 [YBR029C]

1324. r_2446
   CDP-diacylglycerol (1-16:0, 2-16:1) + L-serine -> H+ + CMP + phosphatidyl-L-serine (1-16:0, 2-16:1)  (c 05)
   Genes: CHO1 [YER026C]

1325. r_3979
   phosphatidyl-L-serine (1-16:0, 2-16:1) -> phosphatidyl-L-serine  (c 05)

1326. r_2454
   CDP-diacylglycerol (1-16:0, 2-16:1) + myo-inositol -> H+ + CMP + 1-phosphatidyl-1D-myo-inositol (1-16:0, 2-16:1)  (c 05)
   Genes: PIS1 [YPR113W]

1327. r_2520
   diglyceride (1-16:0, 2-16:1) + CDP-ethanolamine -> H+ + CMP + phosphatidylethanolamine (1-16:0, 2-16:1)  (c 05)
   Genes: EPT1 [YHR123W]

1328. r_2488
   phosphatidylethanolamine (1-16:0, 2-16:1) + S-adenosyl-L-methionine -> H+ + S-adenosyl-L-homocysteine + phosphatidyl-N-methylethanolamine (1-16:0, 2-16:1)  (c 05)
   Genes: CHO2 [YGR157W] or OPI3 [YJR073C]

1329. r_2496
   S-adenosyl-L-methionine + phosphatidyl-N-methylethanolamine (1-16:0, 2-16:1) -> H+ + S-adenosyl-L-homocysteine + phosphatidyl-N,N-dimethylethanolamine (1-16:0, 2-16:1)  (c 05)
   Genes: OPI3 [YJR073C]

1330. r_2504
   S-adenosyl-L-methionine + phosphatidyl-N,N-dimethylethanolamine (1-16:0, 2-16:1) -> H+ + S-adenosyl-L-homocysteine + phosphatidylcholine (1-16:0, 2-16:1)  (c 05)
   Genes: OPI3 [YJR073C]

1331. r_3022
   H2O + phosphatidylcholine (1-16:0, 2-16:1) -> H+ + palmitoleate + 1-acylglycerophosphocholine (16:0)  (c 05)
   Genes: NTE1 [YML059C]

1332. r_3030
   H2O + 1-acylglycerophosphocholine (16:0) -> H+ + palmitate + sn-glycero-3-phosphocholine  (c 05)
   Genes: NTE1 [YML059C]

1333. r_2196
   CoA + ATP + palmitate <-> palmitoyl-CoA + AMP + diphosphate  (c 05)
   Genes: FAA1 [YOR317W] or FAA4 [YMR246W]

1334. r_2182
   H+ + palmitoyl-CoA + oxygen + NADH -> palmitoleoyl-CoA + 2 H2O + NAD  (c 05)
   Genes: OLE1 [YGL055W]

1335. r_2377
   palmitoleoyl-CoA + diglyceride (1-16:0, 2-18:1) -> CoA + triglyceride (1-16:0, 2-18:1, 3-16:1)  (c 05)
   Genes: DGA1 [YOR245C] or ARE1 [YCR048W] or ARE2 [YNR019W]

1336. r_2381
   palmitoleoyl-CoA + diglyceride (1-18:0, 2-18:1) -> CoA + triglyceride (1-18:0, 2-18:1, 3-16:1)  (c 05)
   Genes: DGA1 [YOR245C] or ARE1 [YCR048W] or ARE2 [YNR019W]

1337. r_2383
   palmitoleoyl-CoA + diglyceride (1-18:1, 2-18:1) -> CoA + triglyceride (1-18:1, 2-18:1, 3-16:1)  (c 05)
   Genes: DGA1 [YOR245C] or ARE1 [YCR048W] or ARE2 [YNR019W]

1338. r_2308
   palmitoyl-CoA + glycerol 3-phosphate -> CoA + 1-acyl-sn-glycerol 3-phosphate (16:0)  (c 05)
   Genes: SCT1 [YBL011W] or GPT2 [YKR067W]

1339. r_2333
   oleoyl-CoA + 1-acyl-sn-glycerol 3-phosphate (16:0) -> CoA + phosphatidate (1-16:0, 2-18:1)  (c 05)
   Genes: SLC1 [YDL052C] or ALE1 [YOR175C]

1340. r_2345
   H2O + phosphatidate (1-16:0, 2-18:1) -> phosphate + diglyceride (1-16:0, 2-18:1)  (c 05)
   Genes: PAH1 [YMR165C]

1341. r_2369
   palmitoyl-CoA + diglyceride (1-16:0, 2-18:1) -> CoA + triglyceride (1-16:0, 2-18:1, 3-16:0)  (c 05)
   Genes: DGA1 [YOR245C] or ARE1 [YCR048W] or ARE2 [YNR019W]

1342. r_4007
   triglyceride (1-16:0, 2-18:1, 3-16:0) -> triglyceride  (c 05)

1343. r_2385
   stearoyl-CoA + diglyceride (1-16:0, 2-18:1) -> CoA + triglyceride (1-16:0, 2-18:1, 3-18:0)  (c 05)
   Genes: DGA1 [YOR245C] or ARE1 [YCR048W] or ARE2 [YNR019W]

1344. r_4023
   triglyceride (1-16:0, 2-18:1, 3-18:0) -> triglyceride  (c 05)

1345. r_2393
   oleoyl-CoA + diglyceride (1-16:0, 2-18:1) -> CoA + triglyceride (1-16:0, 2-18:1, 3-18:1)  (c 05)
   Genes: DGA1 [YOR245C] or ARE1 [YCR048W] or ARE2 [YNR019W]

1346. r_2516
   diglyceride (1-16:0, 2-18:1) + CTP -> H+ + phosphatidate (1-16:0, 2-18:1) + CDP  (c 05)
   Genes: DGK1 [YOR311C]

1347. r_2436
   H+ + phosphatidate (1-16:0, 2-18:1) + CTP <-> diphosphate + CDP-diacylglycerol (1-16:0, 2-18:1)  (c 05)
   Genes: CDS1 [YBR029C]

1348. r_2450
   CDP-diacylglycerol (1-16:0, 2-18:1) + L-serine -> H+ + CMP + phosphatidyl-L-serine (1-16:0, 2-18:1)  (c 05)
   Genes: CHO1 [YER026C]

1349. r_3983
   phosphatidyl-L-serine (1-16:0, 2-18:1) -> phosphatidyl-L-serine  (c 05)

1350. r_2458
   CDP-diacylglycerol (1-16:0, 2-18:1) + myo-inositol -> H+ + CMP + 1-phosphatidyl-1D-myo-inositol (1-16:0, 2-18:1)  (c 05)
   Genes: PIS1 [YPR113W]

1351. r_2524
   diglyceride (1-16:0, 2-18:1) + CDP-ethanolamine -> H+ + CMP + phosphatidylethanolamine (1-16:0, 2-18:1)  (c 05)
   Genes: EPT1 [YHR123W]

1352. r_2492
   S-adenosyl-L-methionine + phosphatidylethanolamine (1-16:0, 2-18:1) -> H+ + S-adenosyl-L-homocysteine + phosphatidyl-N-methylethanolamine (1-16:0, 2-18:1)  (c 05)
   Genes: CHO2 [YGR157W] or OPI3 [YJR073C]

1353. r_2500
   S-adenosyl-L-methionine + phosphatidyl-N-methylethanolamine (1-16:0, 2-18:1) -> H+ + S-adenosyl-L-homocysteine + phosphatidyl-N,N-dimethylethanolamine (1-16:0, 2-18:1)  (c 05)
   Genes: OPI3 [YJR073C]

1354. r_2508
   S-adenosyl-L-methionine + phosphatidyl-N,N-dimethylethanolamine (1-16:0, 2-18:1) -> H+ + S-adenosyl-L-homocysteine + phosphatidylcholine (1-16:0, 2-18:1)  (c 05)
   Genes: OPI3 [YJR073C]

1355. r_3026
   H2O + phosphatidylcholine (1-16:0, 2-18:1) -> H+ + oleate + 1-acylglycerophosphocholine (16:0)  (c 05)
   Genes: NTE1 [YML059C]

1356. r_3992
   phosphatidylcholine (1-16:0, 2-18:1) -> phosphatidylcholine  (c 05)

1357. r_4001
   phosphatidylethanolamine (1-16:0, 2-18:1) -> phosphatidylethanolamine  (c 05)

1358. r_2532
   diglyceride (1-16:0, 2-18:1) + CDP-choline -> H+ + CMP + phosphatidylcholine (1-16:0, 2-18:1)  (c 05)
   Genes: EPT1 [YHR123W] or CPT1 [YNL130C]

1359. r_2312
   palmitoyl-CoA + dihydroxyacetone phosphate -> CoA + acylglycerone phosphate (16:0)  (c 05)
   Genes: SCT1 [YBL011W] or GPT2 [YKR067W]

1360. r_2324
   H+ + NADPH + acylglycerone phosphate (16:0) -> NADP(+) + 1-acyl-sn-glycerol 3-phosphate (16:0)  (c 05)
   Genes: AYR1 [YIL124W]

1361. r_2373
   palmitoyl-CoA + diglyceride (1-18:0, 2-18:1) -> CoA + triglyceride (1-18:0, 2-18:1, 3-16:0)  (c 05)
   Genes: DGA1 [YOR245C] or ARE1 [YCR048W] or ARE2 [YNR019W]

1362. r_4011
   triglyceride (1-18:0, 2-18:1, 3-16:0) -> triglyceride  (c 05)

1363. r_2375
   palmitoyl-CoA + diglyceride (1-18:1, 2-18:1) -> CoA + triglyceride (1-18:1, 2-18:1, 3-16:0)  (c 05)
   Genes: DGA1 [YOR245C] or ARE1 [YCR048W] or ARE2 [YNR019W]

1364. r_4013
   triglyceride (1-18:1, 2-18:1, 3-16:0) -> triglyceride  (c 05)

1365. r_3988
   phosphatidylcholine (1-16:0, 2-16:1) -> phosphatidylcholine  (c 05)

1366. r_3997
   phosphatidylethanolamine (1-16:0, 2-16:1) -> phosphatidylethanolamine  (c 05)

1367. r_2528
   diglyceride (1-16:0, 2-16:1) + CDP-choline -> H+ + CMP + phosphatidylcholine (1-16:0, 2-16:1)  (c 05)
   Genes: EPT1 [YHR123W] or CPT1 [YNL130C]

1368. r_3990
   phosphatidylcholine (1-18:0, 2-16:1) -> phosphatidylcholine  (c 05)

1369. r_3999
   phosphatidylethanolamine (1-18:0, 2-16:1) -> phosphatidylethanolamine  (c 05)

1370. r_2530
   diglyceride (1-18:0, 2-16:1) + CDP-choline -> H+ + CMP + phosphatidylcholine (1-18:0, 2-16:1)  (c 05)
   Genes: EPT1 [YHR123W] or CPT1 [YNL130C]

1371. r_2337
   oleoyl-CoA + 1-acyl-sn-glycerol 3-phosphate (18:0) -> CoA + phosphatidate (1-18:0, 2-18:1)  (c 05)
   Genes: SLC1 [YDL052C] or ALE1 [YOR175C]

1372. r_2349
   H2O + phosphatidate (1-18:0, 2-18:1) -> phosphate + diglyceride (1-18:0, 2-18:1)  (c 05)
   Genes: PAH1 [YMR165C]

1373. r_2389
   stearoyl-CoA + diglyceride (1-18:0, 2-18:1) -> CoA + triglyceride (1-18:0, 2-18:1, 3-18:0)  (c 05)
   Genes: DGA1 [YOR245C] or ARE1 [YCR048W] or ARE2 [YNR019W]

1374. r_4027
   triglyceride (1-18:0, 2-18:1, 3-18:0) -> triglyceride  (c 05)

1375. r_2397
   oleoyl-CoA + diglyceride (1-18:0, 2-18:1) -> CoA + triglyceride (1-18:0, 2-18:1, 3-18:1)  (c 05)
   Genes: DGA1 [YOR245C] or ARE1 [YCR048W] or ARE2 [YNR019W]

1376. r_2518
   diglyceride (1-18:0, 2-18:1) + CTP -> H+ + phosphatidate (1-18:0, 2-18:1) + CDP  (c 05)
   Genes: DGK1 [YOR311C]

1377. r_2438
   H+ + phosphatidate (1-18:0, 2-18:1) + CTP <-> diphosphate + CDP-diacylglycerol (1-18:0, 2-18:1)  (c 05)
   Genes: CDS1 [YBR029C]

1378. r_2452
   CDP-diacylglycerol (1-18:0, 2-18:1) + L-serine -> H+ + CMP + phosphatidyl-L-serine (1-18:0, 2-18:1)  (c 05)
   Genes: CHO1 [YER026C]

1379. r_3985
   phosphatidyl-L-serine (1-18:0, 2-18:1) -> phosphatidyl-L-serine  (c 05)

1380. r_2460
   CDP-diacylglycerol (1-18:0, 2-18:1) + myo-inositol -> H+ + CMP + 1-phosphatidyl-1D-myo-inositol (1-18:0, 2-18:1)  (c 05)
   Genes: PIS1 [YPR113W]

1381. r_2463
   stearoyl-CoA + sn-2-acyl-1-lysophosphatidylinositol (18:1) <-> CoA + 1-phosphatidyl-1D-myo-inositol (1-18:0, 2-18:1)  (c 05)
   Genes: CST26 [YBR042C]

1382. r_2526
   diglyceride (1-18:0, 2-18:1) + CDP-ethanolamine -> H+ + CMP + phosphatidylethanolamine (1-18:0, 2-18:1)  (c 05)
   Genes: EPT1 [YHR123W]

1383. r_2494
   S-adenosyl-L-methionine + phosphatidylethanolamine (1-18:0, 2-18:1) -> H+ + S-adenosyl-L-homocysteine + phosphatidyl-N-methylethanolamine (1-18:0, 2-18:1)  (c 05)
   Genes: CHO2 [YGR157W] or OPI3 [YJR073C]

1384. r_2502
   S-adenosyl-L-methionine + phosphatidyl-N-methylethanolamine (1-18:0, 2-18:1) -> H+ + S-adenosyl-L-homocysteine + phosphatidyl-N,N-dimethylethanolamine (1-18:0, 2-18:1)  (c 05)
   Genes: OPI3 [YJR073C]

1385. r_2510
   S-adenosyl-L-methionine + phosphatidyl-N,N-dimethylethanolamine (1-18:0, 2-18:1) -> H+ + S-adenosyl-L-homocysteine + phosphatidylcholine (1-18:0, 2-18:1)  (c 05)
   Genes: OPI3 [YJR073C]

1386. r_3028
   H2O + phosphatidylcholine (1-18:0, 2-18:1) -> H+ + oleate + 1-acylglycerophosphocholine (18:0)  (c 05)
   Genes: NTE1 [YML059C]

1387. r_3994
   phosphatidylcholine (1-18:0, 2-18:1) -> phosphatidylcholine  (c 05)

1388. r_4003
   phosphatidylethanolamine (1-18:0, 2-18:1) -> phosphatidylethanolamine  (c 05)

1389. r_2534
   diglyceride (1-18:0, 2-18:1) + CDP-choline -> H+ + CMP + phosphatidylcholine (1-18:0, 2-18:1)  (c 05)
   Genes: EPT1 [YHR123W] or CPT1 [YNL130C]

1390. r_2314
   stearoyl-CoA + dihydroxyacetone phosphate -> CoA + acylglycerone phosphate (18:0)  (c 05)
   Genes: GPT2 [YKR067W]

1391. r_2326
   H+ + NADPH + acylglycerone phosphate (18:0) -> NADP(+) + 1-acyl-sn-glycerol 3-phosphate (18:0)  (c 05)
   Genes: AYR1 [YIL124W]

1392. r_2390
   stearoyl-CoA + diglyceride (1-18:1, 2-16:1) -> CoA + triglyceride (1-18:1, 2-16:1, 3-18:0)  (c 05)
   Genes: DGA1 [YOR245C] or ARE1 [YCR048W] or ARE2 [YNR019W]

1393. r_4028
   triglyceride (1-18:1, 2-16:1, 3-18:0) -> triglyceride  (c 05)

1394. r_2391
   stearoyl-CoA + diglyceride (1-18:1, 2-18:1) -> CoA + triglyceride (1-18:1, 2-18:1, 3-18:0)  (c 05)
   Genes: DGA1 [YOR245C] or ARE1 [YCR048W] or ARE2 [YNR019W]

1395. r_4029
   triglyceride (1-18:1, 2-18:1, 3-18:0) -> triglyceride  (c 05)

1396. r_3033
   H2O + 1-acylglycerophosphocholine (18:1) -> H+ + oleate + sn-glycero-3-phosphocholine  (c 05)
   Genes: NTE1 [YML059C]

1397. r_2398
   oleoyl-CoA + diglyceride (1-18:1, 2-16:1) -> CoA + triglyceride (1-18:1, 2-16:1, 3-18:1)  (c 05)
   Genes: DGA1 [YOR245C] or ARE1 [YCR048W] or ARE2 [YNR019W]

1398. r_2515
   diglyceride (1-18:1, 2-16:1) + CTP -> H+ + phosphatidate (1-18:1, 2-16:1) + CDP  (c 05)
   Genes: DGK1 [YOR311C]

1399. r_2435
   H+ + phosphatidate (1-18:1, 2-16:1) + CTP <-> diphosphate + CDP-diacylglycerol (1-18:1, 2-16:1)  (c 05)
   Genes: CDS1 [YBR029C]

1400. r_2449
   CDP-diacylglycerol (1-18:1, 2-16:1) + L-serine -> H+ + CMP + phosphatidyl-L-serine (1-18:1, 2-16:1)  (c 05)
   Genes: CHO1 [YER026C]

1401. r_3982
   phosphatidyl-L-serine (1-18:1, 2-16:1) -> phosphatidyl-L-serine  (c 05)

1402. r_2457
   CDP-diacylglycerol (1-18:1, 2-16:1) + myo-inositol -> H+ + CMP + 1-phosphatidyl-1D-myo-inositol (1-18:1, 2-16:1)  (c 05)
   Genes: PIS1 [YPR113W]

1403. r_2523
   diglyceride (1-18:1, 2-16:1) + CDP-ethanolamine -> H+ + CMP + phosphatidylethanolamine (1-18:1, 2-16:1)  (c 05)
   Genes: EPT1 [YHR123W]

1404. r_2491
   S-adenosyl-L-methionine + phosphatidylethanolamine (1-18:1, 2-16:1) -> H+ + S-adenosyl-L-homocysteine + phosphatidyl-N-methylethanolamine (1-18:1, 2-16:1)  (c 05)
   Genes: CHO2 [YGR157W] or OPI3 [YJR073C]

1405. r_2499
   S-adenosyl-L-methionine + phosphatidyl-N-methylethanolamine (1-18:1, 2-16:1) -> H+ + S-adenosyl-L-homocysteine + phosphatidyl-N,N-dimethylethanolamine (1-18:1, 2-16:1)  (c 05)
   Genes: OPI3 [YJR073C]

1406. r_2507
   S-adenosyl-L-methionine + phosphatidyl-N,N-dimethylethanolamine (1-18:1, 2-16:1) -> H+ + S-adenosyl-L-homocysteine + phosphatidylcholine (1-18:1, 2-16:1)  (c 05)
   Genes: OPI3 [YJR073C]

1407. r_3025
   H2O + phosphatidylcholine (1-18:1, 2-16:1) -> H+ + palmitoleate + 1-acylglycerophosphocholine (18:1)  (c 05)
   Genes: NTE1 [YML059C]

1408. r_3991
   phosphatidylcholine (1-18:1, 2-16:1) -> phosphatidylcholine  (c 05)

1409. r_4000
   phosphatidylethanolamine (1-18:1, 2-16:1) -> phosphatidylethanolamine  (c 05)

1410. r_2531
   diglyceride (1-18:1, 2-16:1) + CDP-choline -> H+ + CMP + phosphatidylcholine (1-18:1, 2-16:1)  (c 05)
   Genes: EPT1 [YHR123W] or CPT1 [YNL130C]

1411. r_2339
   oleoyl-CoA + 1-acyl-sn-glycerol 3-phosphate (18:1) -> CoA + phosphatidate (1-18:1, 2-18:1)  (c 05)
   Genes: SLC1 [YDL052C] or ALE1 [YOR175C]

1412. r_2351
   H2O + phosphatidate (1-18:1, 2-18:1) -> phosphate + diglyceride (1-18:1, 2-18:1)  (c 05)
   Genes: PAH1 [YMR165C]

1413. r_2399
   oleoyl-CoA + diglyceride (1-18:1, 2-18:1) -> CoA + triglyceride (1-18:1, 2-18:1, 3-18:1)  (c 05)
   Genes: DGA1 [YOR245C] or ARE1 [YCR048W] or ARE2 [YNR019W]

1414. r_2519
   diglyceride (1-18:1, 2-18:1) + CTP -> H+ + phosphatidate (1-18:1, 2-18:1) + CDP  (c 05)
   Genes: DGK1 [YOR311C]

1415. r_2439
   H+ + phosphatidate (1-18:1, 2-18:1) + CTP <-> diphosphate + CDP-diacylglycerol (1-18:1, 2-18:1)  (c 05)
   Genes: CDS1 [YBR029C]

1416. r_2453
   CDP-diacylglycerol (1-18:1, 2-18:1) + L-serine -> H+ + CMP + phosphatidyl-L-serine (1-18:1, 2-18:1)  (c 05)
   Genes: CHO1 [YER026C]

1417. r_3986
   phosphatidyl-L-serine (1-18:1, 2-18:1) -> phosphatidyl-L-serine  (c 05)

1418. r_2461
   CDP-diacylglycerol (1-18:1, 2-18:1) + myo-inositol -> H+ + CMP + 1-phosphatidyl-1D-myo-inositol (1-18:1, 2-18:1)  (c 05)
   Genes: PIS1 [YPR113W]